Glutamate metabolism in an organism or community that the file does not name
Subsystem of 939_or_mb1_mdr_rdr_dp_mb2_lib_bz_fix (JorgeAEP/JorgeEspejel_MasterThesis), a genome-scale metabolic model of an organism or community that the file does not name. It holds 6 reactions and 7 genes.
The model file names no subsystems; reactions are grouped by the subsystem or pathway that their identifiers have in BiGG, VMH, KEGG or MetaCyc, so a group may be only a fragment of its pathway.

1. UDP N acetylglucosamine diphosphorylase (UDPACGLP), EC 2.7.7.23
   N-Acetyl-D-glucosamine 1-phosphate + H+ + UTP ⇌ Diphosphate + UDP-N-acetyl-D-galactosamine  (cytosol)

2. Glutamine synthetase (GLNS), EC 6.3.1.2
   ATP + L-Glutamate + Ammonium → ADP + L-Glutamine + H+ + Phosphate  (cytosol)
   Genes: GFFONJ_00710 or GFFONJ_03567

3. Glutaminase (GLUN), EC 1.4.1.13, 1.4.7.1, 3.5.1.2, 3.5.1.38, 4.3.3.6, 6.3.4.2, 6.3.5.2, 6.3.5.4, 6.3.5.5
   L-Glutamine + H2O → L-Glutamate + Ammonium  (cytosol)
   Genes: GFFONJ_04140

4. Glutamate dehydrogenase  NAD (GLUDxi), EC 1.4.1.2, 1.4.1.3, 1.4.1.4
   L-Glutamate + H2O + NAD+ ⇌ 2-Oxoglutarate + H+ + NADH + Ammonium  (cytosol)
   Genes: GFFONJ_00008

5. Glutamate synthase  NADH2 (GLUSx), EC 1.4.1.14
   2-Oxoglutarate + L-Glutamine + H+ + NADH → 2 L-Glutamate + NAD+  (cytosol)
   Genes: GFFONJ_01653 and GFFONJ_01655

6. Glutamate synthase (NADPH) (GLUSy), EC 1.4.1.13
   2-Oxoglutarate + L-Glutamine + H+ + NADPH → 2 L-Glutamate + NADP+  (cytosol)
   Genes: GFFONJ_01655 or GFFONJ_01927 or (GFFONJ_01653 and GFFONJ_01655)

Genes: GFFONJ_00710, GFFONJ_03567, GFFONJ_00008, GFFONJ_04140, GFFONJ_01653, GFFONJ_01655, GFFONJ_01927